Pathway: Nucleotide metabolism - Bdellovibrio sp. NC01
KEGG pathway bdc01232
Organism: Bdellovibrio sp. NC01 (Prokaryotes > Bacteria > Bdellovibrionota > Bdellovibrio)
Derived from the reference map by orthology, which does not show that the pathway is active here.
Class: Pathway map

## Deoxyribonucleotide biosynthesis, ADP/GDP/CDP/UDP => dATP/dGTP/dCTP/dUTP (module M00053, complete in this genome)
1) ADP => dADP. dADP + Thioredoxin disulfide + H2O <=> Thioredoxin + ADP (R02017, EC 1.17.4.1). Catalysed by ribonucleoside-diphosphate reductase alpha chain: DOE51_05535, DOE51_09450; ribonucleoside-diphosphate reductase beta chain: DOE51_09445.
2) dADP <=> dATP. ATP + dADP <=> ADP + dATP (R01137, EC 2.7.4.6). Catalysed by nucleoside-diphosphate kinase: DOE51_18770.
3) New starting compound: GDP => dGDP. dGDP + Thioredoxin disulfide + H2O <=> GDP + Thioredoxin (R02019, EC 1.17.4.1). Catalysed by ribonucleoside-diphosphate reductase alpha chain: DOE51_05535, DOE51_09450; ribonucleoside-diphosphate reductase beta chain: DOE51_09445.
4) dGDP <=> dGTP. ATP + dGDP <=> ADP + dGTP (R01857, EC 2.7.4.6). Catalysed by nucleoside-diphosphate kinase: DOE51_18770.
5) New starting compound: CDP => dCDP. dCDP + Thioredoxin disulfide + H2O <=> Thioredoxin + CDP (R02024, EC 1.17.4.1). Catalysed by ribonucleoside-diphosphate reductase alpha chain: DOE51_05535, DOE51_09450; ribonucleoside-diphosphate reductase beta chain: DOE51_09445.
6) dCDP <=> dCTP. ATP + dCDP <=> ADP + dCTP (R02326, EC 2.7.4.6). Catalysed by nucleoside-diphosphate kinase: DOE51_18770.
7) New starting compound: UDP <=> dUDP. dUDP + Thioredoxin disulfide + H2O <=> Thioredoxin + UDP (R02018, EC 1.17.4.1). Catalysed by ribonucleoside-diphosphate reductase alpha chain: DOE51_05535, DOE51_09450; ribonucleoside-diphosphate reductase beta chain: DOE51_09445.
8) dUDP <=> dUTP. ATP + dUDP <=> ADP + dUTP (R02331, EC 2.7.4.6). Catalysed by nucleoside-diphosphate kinase: DOE51_18770.

## Pyrimidine deoxyribonucleotide biosynthesis, UDP => dTTP (module M00938, complete in this genome)
1) UDP <=> dUDP. Reaction R02018 (DOE51_05535, DOE51_09450, DOE51_09445), as in step 7 of module M00053.
2) dUDP <=> dUTP. Reaction R02331 (DOE51_18770), as in step 8 of module M00053.
3) dUTP => dUMP. dUTP + H2O <=> dUMP + Diphosphate (R02100, EC 3.6.1.23). Catalysed by dUTP diphosphatase: DOE51_07325.
4) dUMP => dTMP. dUMP + 5,10-Methylenetetrahydrofolate <=> Dihydrofolate + dTMP (R02101, EC 2.1.1.45). Catalysed by thymidylate synthase: DOE51_15975.
5) dTMP => dTDP. ATP + dTMP <=> ADP + dTDP (R02094, EC 2.7.4.9). Catalysed by dTMP kinase: tmk (DOE51_04915).
6) dTDP <=> dTTP. ATP + dTDP <=> ADP + dTTP (R02093, EC 2.7.4.6). Catalysed by nucleoside-diphosphate kinase: DOE51_18770.

## Guanine ribonucleotide biosynthesis, IMP => GDP,GTP (module M00050, complete in this genome)
1) IMP => Xanthosine 5'-phosphate. IMP + NAD+ + H2O <=> Xanthosine 5'-phosphate + NADH + H+ (R01130, EC 1.1.1.205). Catalysed by IMP dehydrogenase: DOE51_08460, DOE51_09820.
2) Xanthosine 5'-phosphate => GMP. ATP + Xanthosine 5'-phosphate + Ammonia <=> AMP + Diphosphate + GMP (R01230, EC 6.3.5.2). Catalysed by GMP synthase (glutamine-hydrolysing): DOE51_09815. Alternatively: ATP + Xanthosine 5'-phosphate + L-Glutamine + H2O <=> AMP + Diphosphate + GMP + L-Glutamate (R01231, EC 6.3.5.2). Catalysed by GMP synthase (glutamine-hydrolysing): DOE51_09815.
3) GMP <=> GDP. ATP + GMP <=> ADP + GDP (R00332, EC 2.7.4.8). Catalysed by guanylate kinase: gmk (DOE51_07380).
4) GDP <=> GTP. ATP + GDP <=> ADP + GTP (R00330, EC 2.7.4.6). Catalysed by nucleoside-diphosphate kinase: DOE51_18770.

## Pyrimidine ribonucleotide biosynthesis, UMP => UDP/UTP,CDP/CTP (module M00052, complete in this genome)
1) UMP <=> UDP. ATP + UMP <=> ADP + UDP (R00158, EC 2.7.4.22). Catalysed by uridylate kinase: DOE51_18570.
2) UDP <=> UTP. ATP + UDP <=> ADP + UTP (R00156, EC 2.7.4.6). Catalysed by nucleoside-diphosphate kinase: DOE51_18770.
3) UTP => CTP. ATP + UTP + Ammonia <=> ADP + Orthophosphate + CTP (R00571, EC 6.3.4.2). Catalysed by CTP synthase: pyrG (DOE51_03900). Alternatively: ATP + UTP + L-Glutamine + H2O <=> ADP + Orthophosphate + CTP + L-Glutamate (R00573, EC 6.3.4.2). Catalysed by CTP synthase: pyrG.
4) CTP <=> CDP. ATP + CDP <=> ADP + CTP (R00570, EC 2.7.4.6). Catalysed by nucleoside-diphosphate kinase: DOE51_18770.

## Adenine ribonucleotide biosynthesis, IMP => ADP,ATP (module M00049, complete in this genome)
1) IMP => N6-(1,2-Dicarboxyethyl)-AMP. GTP + IMP + L-Aspartate <=> GDP + Orthophosphate + N6-(1,2-Dicarboxyethyl)-AMP (R01135, EC 6.3.4.4). Catalysed by adenylosuccinate synthase: DOE51_06795.
2) N6-(1,2-Dicarboxyethyl)-AMP => AMP. N6-(1,2-Dicarboxyethyl)-AMP <=> Fumarate + AMP (R01083, EC 4.3.2.2). Catalysed by adenylosuccinate lyase: DOE51_09205.
3) AMP <=> ADP. ATP + AMP <=> 2 ADP (R00127, EC 2.7.4.3). Catalysed by adenylate kinase: DOE51_14970.
4) ADP <=> ATP. ATP + NDP <=> ADP + Nucleoside triphosphate (R00331, EC 2.7.4.6). Catalysed by nucleoside-diphosphate kinase: DOE51_18770.

## Guanine ribonucleotide degradation, GMP => Urate (module M00959, partly present)
1) GMP => Guanosine. Reaction R01227. No gene is listed for this step.
2) Guanosine <=> Guanine. Guanosine + Orthophosphate <=> Guanine + alpha-D-Ribose 1-phosphate (R02147, EC 2.4.2.1). Catalysed by purine-nucleoside phosphorylase: DOE51_18910; purine-nucleoside/S-methyl-5'-thioadenosine phosphorylase / adenosine deaminase: pgeF (DOE51_18615).
3) Guanine => Xanthine. Guanine + H2O <=> Xanthine + Ammonia (R01676, EC 3.5.4.3). Catalysed by guanine deaminase: DOE51_00410, DOE51_06785.
4) Xanthine => Urate. Reaction R02103 or R02107. No gene is listed for this step.

## Further reactions
  Adenosine => Inosine. Adenosine + H2O <=> Inosine + Ammonia (R01560, EC 3.5.4.4). Catalysed by adenosine deaminase: add (DOE51_17045); purine-nucleoside/S-methyl-5'-thioadenosine phosphorylase / adenosine deaminase: pgeF.
  Inosine <=> Hypoxanthine. Inosine + Orthophosphate <=> Hypoxanthine + alpha-D-Ribose 1-phosphate (R01863, EC 2.4.2.1). Catalysed by purine-nucleoside phosphorylase: DOE51_18910; purine-nucleoside/S-methyl-5'-thioadenosine phosphorylase / adenosine deaminase: pgeF.
  AMP => Adenine. AMP + H2O <=> Adenine + D-Ribose 5-phosphate (R00182, EC 3.2.2.4). Catalysed by AMP nucleosidase: DOE51_05665.
  Adenine <=> AMP. AMP + Diphosphate <=> Adenine + 5-Phospho-alpha-D-ribose 1-diphosphate (R00190, EC 2.4.2.7). Catalysed by adenine phosphoribosyltransferase: DOE51_04030.
  Hypoxanthine => IMP. IMP + Diphosphate <=> Hypoxanthine + 5-Phospho-alpha-D-ribose 1-diphosphate (R01132, EC 2.4.2.8). Catalysed by hypoxanthine phosphoribosyltransferase: hpt (DOE51_00610), hpt (DOE51_15945).
  dGMP => Deoxyguanosine. dGMP + H2O <=> Deoxyguanosine + Orthophosphate (R01968, EC 3.1.3.89). Catalysed by 5'-nucleotidase: DOE51_13660.
  Deoxyguanosine <=> Guanine. Deoxyguanosine + Orthophosphate <=> Guanine + 2-Deoxy-D-ribose 1-phosphate (R01969, EC 2.4.2.1). Catalysed by purine-nucleoside phosphorylase: DOE51_18910.
  Guanine => GMP. GMP + Diphosphate <=> Guanine + 5-Phospho-alpha-D-ribose 1-diphosphate (R01229, EC 2.4.2.8). Catalysed by hypoxanthine phosphoribosyltransferase: hpt.
  dGMP <=> dGDP. ATP + dGMP <=> ADP + dGDP (R02090, EC 2.7.4.8). Catalysed by guanylate kinase: gmk.
  Uracil => UMP. UMP + Diphosphate <=> Uracil + 5-Phospho-alpha-D-ribose 1-diphosphate (R00966, EC 2.4.2.9). Catalysed by uracil phosphoribosyltransferase: DOE51_11250, DOE51_15940.
  Uridine => UMP. ATP + Uridine <=> ADP + UMP (R00964, EC 2.7.1.48). Catalysed by uridine kinase: DOE51_11255.
  Uridine => UMP. GTP + Uridine <=> GDP + UMP (R00968, EC 2.7.1.48). Catalysed by uridine kinase: DOE51_11255.
  Uridine <=> Uracil. Uridine + Orthophosphate <=> Uracil + alpha-D-Ribose 1-phosphate (R01876, EC 2.4.2.2). Catalysed by pyrimidine-nucleoside phosphorylase: DOE51_18905.
  Cytidine => CMP. ATP + Cytidine <=> ADP + CMP (R00513, EC 2.7.1.48). Catalysed by uridine kinase: DOE51_11255.
  CMP <=> CDP. ATP + CMP <=> ADP + CDP (R00512, EC 2.7.4.25). Catalysed by CMP/dCMP kinase: cmk (DOE51_05030).
  Cytidine => CMP. GTP + Cytidine <=> GDP + CMP (R00517, EC 2.7.1.48). Catalysed by uridine kinase: DOE51_11255.
  Cytidine => Uridine. Cytidine + H2O <=> Uridine + Ammonia (R01878, EC 3.5.4.5). Catalysed by cytidine deaminase: DOE51_12225.
  Cytidine <=> Cytosine. Cytidine + Orthophosphate <=> Cytosine + alpha-D-Ribose 1-phosphate (R02296, EC 2.4.2.2). Catalysed by pyrimidine-nucleoside phosphorylase: DOE51_18905.
  dUMP => dUDP. ATP + dUMP <=> ADP + dUDP (R02098, EC 2.7.4.9). Catalysed by dTMP kinase: tmk.
  dUMP => Deoxyuridine. dUMP + H2O <=> Deoxyuridine + Orthophosphate (R02102, EC 3.1.3.89). Catalysed by 5'-nucleotidase: DOE51_13660.
  Deoxyuridine => dUMP. ATP + Deoxyuridine <=> ADP + dUMP (R02099, EC 2.7.1.21). Catalysed by thymidine kinase: DOE51_16830.
  dCMP => Deoxycytidine. dCMP + H2O <=> Deoxycytidine + Orthophosphate (R01664, EC 3.1.3.89). Catalysed by 5'-nucleotidase: DOE51_13660.
  dCMP <=> dCDP. ATP + dCMP <=> ADP + dCDP (R01665, EC 2.7.4.25). Catalysed by CMP/dCMP kinase: cmk.
  Deoxycytidine => Deoxyuridine. Deoxycytidine + H2O <=> Deoxyuridine + Ammonia (R02485, EC 3.5.4.5). Catalysed by cytidine deaminase: DOE51_12225.
  dCTP => dUTP. dCTP + H2O <=> dUTP + Ammonia (R02325, EC 3.5.4.13). Catalysed by dCTP deaminase: DOE51_12110.
  dTMP => Thymidine. dTMP + H2O <=> Thymidine + Orthophosphate (R01569, EC 3.1.3.89). Catalysed by 5'-nucleotidase: DOE51_13660.
  Thymidine => dTMP. ATP + Thymidine <=> ADP + dTMP (R01567, EC 2.7.1.21). Catalysed by thymidine kinase: DOE51_16830.
  Thymidine <=> Thymine. Thymidine + Orthophosphate <=> Thymine + 2-Deoxy-D-ribose 1-phosphate (R01570, EC 2.4.2.2). Catalysed by pyrimidine-nucleoside phosphorylase: DOE51_18905.
  dTTP => dTMP. dTTP + H2O <=> dTMP + Diphosphate (R11323, EC 3.6.1.9, 3.6.1.-). Catalysed by nucleoside triphosphate diphosphatase: DOE51_06910; nucleoside triphosphate pyrophosphatase: maf (DOE51_02440).
  Adenosine <=> Adenine. Adenosine + Orthophosphate <=> Adenine + alpha-D-Ribose 1-phosphate (R01561, EC 2.4.2.1). Catalysed by purine-nucleoside phosphorylase: DOE51_18910; purine-nucleoside/S-methyl-5'-thioadenosine phosphorylase / adenosine deaminase: pgeF.
  Xanthine => Xanthosine 5'-phosphate. Xanthosine 5'-phosphate + Diphosphate <=> Xanthine + 5-Phospho-alpha-D-ribose 1-diphosphate (R02142, EC 2.4.2.8). Catalysed by hypoxanthine phosphoribosyltransferase: hpt.
  Xanthosine <=> Xanthine. Xanthosine + Orthophosphate <=> Xanthine + alpha-D-Ribose 1-phosphate (R02297, EC 2.4.2.1). Catalysed by purine-nucleoside phosphorylase: DOE51_18910.
  ATP => AMP. ATP + H2O <=> AMP + Diphosphate (R00087, EC 3.6.1.9). Catalysed by nucleoside triphosphate diphosphatase: DOE51_06910.
  GTP => GMP. GTP + H2O <=> GMP + Diphosphate (R00426, EC 3.6.1.9). Catalysed by nucleoside triphosphate diphosphatase: DOE51_06910.
  UTP => UMP. UTP + H2O <=> UMP + Diphosphate (R00662, EC 3.6.1.9, 3.6.1.-). Catalysed by nucleoside triphosphate diphosphatase: DOE51_06910; nucleoside triphosphate pyrophosphatase: maf.
  CTP => CMP. CTP + H2O <=> CMP + Diphosphate (R00515, EC 3.6.1.9, 3.6.1.-). Catalysed by nucleoside triphosphate diphosphatase: DOE51_06910; nucleoside triphosphate pyrophosphatase: maf.
  XTP => Xanthosine 5'-phosphate. XTP + H2O <=> Xanthosine 5'-phosphate + Diphosphate (R02720, EC 3.6.1.66). Catalysed by XTP/dITP diphosphohydrolase: rdgB (DOE51_13345).
  dIDP <=> dITP. ATP + dIDP <=> ADP + dITP (R03530, EC 2.7.4.6). Catalysed by nucleoside-diphosphate kinase: DOE51_18770.
  dITP => 2'-Deoxyinosine 5'-phosphate. dITP + H2O <=> 2'-Deoxyinosine 5'-phosphate + Diphosphate (R03531, EC 3.6.1.66). Catalysed by XTP/dITP diphosphohydrolase: rdgB.
  2'-Deoxyinosine 5'-phosphate => Deoxyinosine. 2'-Deoxyinosine 5'-phosphate + H2O <=> Deoxyinosine + Orthophosphate (R12958, EC 3.1.3.89). Catalysed by 5'-nucleotidase: DOE51_13660.
  Deoxyinosine <=> Hypoxanthine. Deoxyinosine + Orthophosphate <=> Hypoxanthine + 2-Deoxy-D-ribose 1-phosphate (R02748, EC 2.4.2.1). Catalysed by purine-nucleoside phosphorylase: DOE51_18910.
  IDP <=> ITP. ATP + IDP <=> ADP + ITP (R00722, EC 2.7.4.6). Catalysed by nucleoside-diphosphate kinase: DOE51_18770.
  dAMP <=> dADP. ATP + dAMP <=> ADP + dADP (R01547, EC 2.7.4.3). Catalysed by adenylate kinase: DOE51_14970.
  dAMP => Deoxyadenosine. dAMP + H2O <=> Deoxyadenosine + Orthophosphate (R02088, EC 3.1.3.89). Catalysed by 5'-nucleotidase: DOE51_13660.
  Deoxyadenosine => Deoxyinosine. Deoxyadenosine + H2O <=> Deoxyinosine + Ammonia (R02556, EC 3.5.4.4). Catalysed by adenosine deaminase: add.
  Deoxyadenosine <=> Adenine. Deoxyadenosine + Orthophosphate <=> Adenine + 2-Deoxy-D-ribose 1-phosphate (R02557, EC 2.4.2.1). Catalysed by purine-nucleoside phosphorylase: DOE51_18910.

## Modules complete in this genome
  Adenine ribonucleotide biosynthesis, IMP => ADP,ATP (M00049)
  Guanine ribonucleotide biosynthesis, IMP => GDP,GTP (M00050)
  Pyrimidine ribonucleotide biosynthesis, UMP => UDP/UTP,CDP/CTP (M00052)
  Deoxyribonucleotide biosynthesis, ADP/GDP/CDP/UDP => dATP/dGTP/dCTP/dUTP (M00053)
  Pyrimidine deoxyribonucleotide biosynthesis, UDP => dTTP (M00938)
